# Nitrogen cycle - Noviluteimonas caseinilytica
KEGG pathway lcas01310
Organism: Noviluteimonas caseinilytica (Prokaryotes > Bacteria > other Gammaproteobacteria > Noviluteimonas)
Genes are placed on KEGG's reference pathway by orthology. The organism may not use every step.
Class: Pathway map

## Reactions
* Nitrite => Nitric oxide. Nitric oxide + H2O + Ferricytochrome c <=> Nitrite + Ferrocytochrome c + H+ (R00783, EC 1.7.2.1). Catalysed by nitrite reductase (NO-forming): LYSCAS_07210.
* Nitrite => Nitric oxide. Nitric oxide + H2O + Oxidized azurin <=> Nitrite + Reduced azurin + H+ (R00785, EC 1.7.2.1). Catalysed by nitrite reductase (NO-forming): LYSCAS_07210.
* Nitric oxide => Nitrous oxide. 2 Nitric oxide + 2 Ferrocytochrome c + 2 H+ <=> Nitrous oxide + 2 Ferricytochrome c + H2O (R00294, EC 1.7.2.5). Catalysed by nitric oxide reductase subunit B: LYSCAS_07270.
